Paracoccus_lumpedNitrification_completeMedia (Riemer1818/cattlelyst_models_2021): Carbon fixation in photosynthetic organisms
Organism: Paracoccus denitrificans
4 reactions and 7 genes.
The model file names no subsystems; reactions are grouped by the subsystem or pathway that their identifiers have in BiGG, VMH, KEGG or MetaCyc, so a group may be only a fragment of its pathway.

reaction | equation | compartment | EC | gene rule | PMID
rxn01111_c0: ATP:D-ribulose-5-phosphate 1-phosphotransferase | ATP + D-Ribulose5-phosphate <=> ADP + H+ + D-Ribulose 1,5-bisphosphate | cytosol_0 | 2.7.1.19 | fig|266.10.peg.4052 | -
rxn00018_c0: 3 phospho D glycerate carboxy lyase dimerizing D ribulose 1 5 bisphosphate forming | H2O + CO2 + D-Ribulose 1,5-bisphosphate <=> 2 H+ + 2 3-Phosphoglycerate | cytosol_0 | 4.1.1.39 | fig|266.10.peg.4055 or fig|266.10.peg.4056 | -
rxn01334_c0: Sedoheptulose 1,7-bisphosphate D-glyceraldehyde-3-phosphate-lyase | Sedoheptulose 1,7-bisphosphate <=> Glycerone-phosphate + D-Erythrose4-phosphate | cytosol_0 | 4.1.2.-, 4.1.2.13 | fig|266.10.peg.4054 or fig|266.10.peg.1427 | -
rxn00785_c0: D Fructose 6 phosphate D glyceraldehyde 3 phosphate glycolaldehyde transferase | D-fructose-6-phosphate + Glyceraldehyde3-phosphate <=> D-Xylulose5-phosphate + D-Erythrose4-phosphate | cytosol_0 | 2.2.1.1 | fig|266.10.peg.4053 or fig|266.10.peg.3127 | -

Genes: fig|266.10.peg.4052, fig|266.10.peg.4054, fig|266.10.peg.1427, fig|266.10.peg.4055, fig|266.10.peg.4056, fig|266.10.peg.4053, fig|266.10.peg.3127